Pathway: Carbon fixation pathways in prokaryotes - Amycolatopsis sp. FBCC-B4732
KEGG pathway aprt00720
Organism: Amycolatopsis sp. FBCC-B4732 (Prokaryotes > Bacteria > Actinomycetota > Amycolatopsis)
The steps and any description are KEGG's general ones. This genome's genes are matched to them by orthology.
Only part of this genome's gene assignments is listed here.
Class: Metabolism > Energy metabolism

Carbon fixation is an important pathway for autotrophs living in various environments. Plants and cyanobacteria fix CO2 as organic compounds using solar energy mainly by the reductive pentose phosphate cycle (also called Calvin cycle, Calvin-Benson cycle, or Calvin-Benson-Bassham cycle). There are, at least, five additional carbon fixation pathways known to exist in autotrophic bacteria and archaea, which differ in reducing compounds, energy source, and oxygen sensitivity of enzymes. (i) The reductive citric acid cycle (Arnon-Buchanan cycle) is found in microaerophiles and anaerobes, such as green sulfur bacteria. In one complete turn of this cycle, four molecules of CO2 are fixed by the enzymes that are sensitive to oxygen, resulting in the production of one molecule of oxaloacetate, which is itself an intermediate of the cycle. (ii) The reductive acetyl-CoA pathway (Wood-Ljungdahl pathway) is found in strictly anaerobic bacteria and archaea (Proteobacteria, Planctomycetes, Spirochaetes, and Euryarchaeota), some of which are methane-forming. A bifunctional enzyme, carbon monoxide dehydrogenase/acetyl-CoA synthase, catalyzes the reactions from CO2 to CO and from CO2 to a methyl group, and then to generate acetyl-CoA. (iii) The 3-hydroxypropionate bicycle is found in some green non-sulphur bacteria of the family Chloroflexaceae. In one complete turn of this bicycle, three molecules of bicarbonate are converted into one molecule of pyruvate. In addition, this bicycle provides the secondary benefit of useful intermediates for biosynthesis: acetyl-CoA, glyoxylate, and succinyl-CoA. (iv) The hydroxypropionate-hydroxybutyrate cycle is found in aerobic Crenarchaeota, Acidianus, Metallosphaera, and Sulfolobales. Some of the intermediates and the carboxylation reactions are the same as in the 3-hydroxypropionate bicycle. One complete turn of this cycle generates two molecules of acetyl-CoA, one of which is reutilized in the the cycle and the other is removed for cell material biosynthesis. (v) The dicarboxylate-hydroxybutyrate cycle was named after its intermediates: succinate (a kind of dicarboxylate) and hydroxybutyrate. This cycle has been found only in Ignicoccus hospitals, a strictly anaerobic hyperthermophilic archaea. Recent genome study suggests that this cycle may exist in Desulfurococcales (to which Ignicoccus belongs) and Thermoproteales (a taxon close to the origin of archaea). The first half of the cycle, from acetyl-CoA to succinate-CoA, corresponds to the reductive citric acid cycle and the latter half of the cycle, from succinate-CoA to two molecules of acetyl-CoA, corresponds to the hydroxypropionate-hydroxybutyrate cycle.

## Reductive citrate cycle (Arnon-Buchanan cycle) (module M00173, partly present)
Step 1: Acetyl-CoA => Pyruvate. 2 Reduced ferredoxin + Acetyl-CoA + CO2 + 2 H+ <=> 2 Oxidized ferredoxin + Pyruvate + CoA (R01196, EC 1.2.7.1, 1.2.7.11). Catalysed by pyruvate ferredoxin oxidoreductase alpha subunit: MUY14_08240; pyruvate ferredoxin oxidoreductase beta subunit: MUY14_08245; pyruvate ferredoxin oxidoreductase gamma subunit: MUY14_08235; 2-oxoglutarate/2-oxoacid ferredoxin oxidoreductase subunit alpha: MUY14_33875; 2-oxoglutarate/2-oxoacid ferredoxin oxidoreductase subunit beta: MUY14_33880.
Step 2: Pyruvate => Phosphoenolpyruvate. ATP + Pyruvate + H2O <=> AMP + Phosphoenolpyruvate + Orthophosphate (R00199, EC 2.7.9.2). Catalysed by pyruvate, water dikinase: ppsA (MUY14_08520).
Step 3: Phosphoenolpyruvate => Oxaloacetate. Reaction R00345.
- Alternative to steps 2-3: Pyruvate => Oxaloacetate. ATP + Pyruvate + HCO3- <=> ADP + Orthophosphate + Oxaloacetate (R00344, EC 6.4.1.1). Catalysed by pyruvate carboxylase: MUY14_27655.
Step 4: Oxaloacetate => (S)-Malate. (S)-Malate + NAD+ <=> Oxaloacetate + NADH + H+ (R00342, EC 1.1.1.37). Catalysed by malate dehydrogenase: MUY14_13800.
Step 5: (S)-Malate <=> Fumarate. (S)-Malate <=> Fumarate + H2O (R01082, EC 4.2.1.2). Catalysed by fumarate hydratase, class I: MUY14_23565; fumarate hydratase, class II: MUY14_43960.
Step 6: Fumarate <=> Succinate. Quinone + Succinate <=> Hydroquinone + Fumarate (R02164, EC 1.3.5.1). Catalysed by succinate dehydrogenase flavoprotein subunit: MUY14_19435, MUY14_24680, sdhA (MUY14_32550); succinate dehydrogenase iron-sulfur subunit: MUY14_19430, MUY14_24675, MUY14_32555; succinate dehydrogenase cytochrome b subunit: MUY14_19440, sdhC (MUY14_32540); succinate dehydrogenase membrane anchor subunit: MUY14_32545.
Step 7: Succinate => Succinyl-CoA. ATP + Succinate + CoA <=> ADP + Orthophosphate + Succinyl-CoA (R00405, EC 6.2.1.5). Catalysed by succinyl-CoA synthetase alpha subunit: sucD (MUY14_14185), sucD (MUY14_32805); succinyl-CoA synthetase beta subunit: sucC (MUY14_14180), sucC (MUY14_32810).
Step 8: Succinyl-CoA => 2-Oxoglutarate. 2 Reduced ferredoxin + Succinyl-CoA + CO2 + 2 H+ <=> 2 Oxidized ferredoxin + 2-Oxoglutarate + CoA (R01197, EC 1.2.7.11, 1.2.7.3). Catalysed by 2-oxoglutarate/2-oxoacid ferredoxin oxidoreductase subunit alpha: MUY14_33875; 2-oxoglutarate/2-oxoacid ferredoxin oxidoreductase subunit beta: MUY14_33880.
Step 9: 2-Oxoglutarate => Isocitrate. Isocitrate + NADP+ <=> 2-Oxoglutarate + CO2 + NADPH + H+ (R00267, EC 1.1.1.42). Catalysed by isocitrate dehydrogenase: MUY14_32640.
Step 10: Isocitrate => cis-Aconitate. Isocitrate <=> cis-Aconitate + H2O (R01900, EC 4.2.1.3). Catalysed by aconitate hydratase: MUY14_12840.
Step 11: cis-Aconitate => Citrate. Citrate <=> cis-Aconitate + H2O (R01325, EC 4.2.1.3). Catalysed by aconitate hydratase: MUY14_12840.
Step 12: Citrate => (3S)-Citryl-CoA. Reaction R01322.
Step 13: (3S)-Citryl-CoA => Oxaloacetate + Acetyl-CoA. Reaction R00354.

## Further reactions
- (S)-Methylmalonyl-CoA => (R)-Methylmalonyl-CoA. (R)-Methylmalonyl-CoA <=> (S)-Methylmalonyl-CoA (R02765, EC 5.1.99.1). Catalysed by methylmalonyl-CoA/ethylmalonyl-CoA epimerase: mce (MUY14_28640).
- (R)-Methylmalonyl-CoA <=> Succinyl-CoA (R00833, EC 5.4.99.2). Catalysed by methylmalonyl-CoA mutase: scpA (MUY14_32220), MUY14_32225.
- L-Malyl-CoA <=> Acetyl-CoA + Glyoxylate (R00473, EC 4.1.3.24). Catalysed by malyl-CoA/(S)-citramalyl-CoA lyase: MUY14_36265.
- Propanoyl-CoA => L-erythro-3-Methylmalyl-CoA. Propanoyl-CoA + Glyoxylate <=> L-erythro-3-Methylmalyl-CoA (R00934, EC 4.1.3.24). Catalysed by malyl-CoA/(S)-citramalyl-CoA lyase: MUY14_36265.
- (3S)-Citramalyl-CoA <=> Acetyl-CoA + Pyruvate (R00237, EC 4.1.3.25). Catalysed by malyl-CoA/(S)-citramalyl-CoA lyase: MUY14_36265.
- Acetoacetyl-CoA => Acetyl-CoA. 2 Acetyl-CoA <=> CoA + Acetoacetyl-CoA (R00238, EC 2.3.1.9). Catalysed by acetyl-CoA C-acetyltransferase: MUY14_01780, MUY14_18580, MUY14_23635, MUY14_23660, MUY14_28635, MUY14_37390, MUY14_43650, MUY14_44840.
- Acetyl phosphate <=> Acetate. ATP + Acetate <=> ADP + Acetyl phosphate (R00315, EC 2.7.2.1). Catalysed by acetate kinase: MUY14_07405, MUY14_08485.
- Acetate => Acetyl-CoA. ATP + Acetate + CoA <=> AMP + Diphosphate + Acetyl-CoA (R00235, EC 6.2.1.1). Catalysed by acetyl-CoA synthetase: MUY14_16855, acs (MUY14_39630).
